Sesquiterpenoid and triterpenoid biosynthesis in Cyanothece sp. (strain PCC 8801)
Subsystem of Path2Models BMID000000141650, a genome-scale metabolic model of Cyanothece sp. (strain PCC 8801). It holds 4 reactions and 5 genes.
The model assigns no subsystems; reactions are grouped by the KEGG pathway of their KEGG reaction, so a group may be only a fragment of its pathway. Arrows are two-way because the pipeline did not curate directions.

- 2 Farnesyl diphosphate ⇌ diphosphate(3-) + presqualene diphosphate in the intracellular. farnesyl-diphosphate:farnesyl-diphosphate farnesyltransferase (EC 2.5.1.-, 2.5.1.103, 2.5.1.21, 2.5.1.96), encoded by PCC8801_0502 or MetaCyc_GHLK_310_MONOMER or MetaCyc_GHLK_506_MONOMER.
- H(+) + presqualene diphosphate + NADPH ⇌ diphosphate(3-) + squalene + NADP(+) in the intracellular. presqualene-diphosphate diphosphate-lyase (reducing, squalene-forming) (EC 1.3.1.-, 1.3.1.96, 2.5.1.21), encoded by PCC8801_0502 or MetaCyc_GHLK_310_MONOMER or MetaCyc_GHLK_506_MONOMER.
- squalene ⇌ hop-22(29)-ene in the intracellular. squalene mutase (cyclizing) (EC 5.4.99.17), encoded by PCC8801_2842 or MetaCyc_GHLK_2873_MONOMER.
- H2O + squalene ⇌ hopan-22-ol in the intracellular. squalene mutase (cyclizing) (EC 4.2.1.129, 5.4.99.17), encoded by PCC8801_2842.